Reactions with no subsystem in an organism or community that the file does not name
Subsystem of Hpylori_iIT341.v1 (cnapy-org/metabolic-pathway-maps), a genome-scale metabolic model of an organism or community that the file does not name. It holds 18 reactions.

- 3-Dehydroquinate <-> 3-Dehydroshikimate + H2O in the cytosol. _3-dehydroquinate dehydratase, no gene assigned.
- Reduced FMN + NADP+ -> FMN + H+ + NADPH in the cytosol. NAD(P)H-flavin oxidoreductase, no gene assigned.
- L-Glutamate 5-semialdehyde <-> 1-Pyrroline-5-carboxylate + H+ + H2O in the cytosol. L-glutamate 5-semialdehyde dehydratase, reversible, no gene assigned.
- O-Acetyl-L-homoserine + L-Cysteine <-> Acetate + L-Cystathionine + H+ in the cytosol. metb1 (rev), no gene assigned.
- Acetyl-CoA + ATP + Bicarbonate <-> ADP + H+ + Malonyl-CoA + Phosphate in the cytosol. acetyl-CoA carboxylase, reversible reaction, no gene assigned.
- 5-Methylthio-5-deoxy-D-ribulose 1-phosphate <-> 2,3-diketo-5-methylthio-1-phosphopentane + H2O in the cytosol. _5-Methylthio-5-deoxy-D-ribulose 1-phosphate dehydratase, no gene assigned.
- 5-amino-1-(5-phospho-D-ribosyl)imidazole + ATP + Bicarbonate <-> 5-phosphoribosyl-5-carboxyaminoimidazole + ADP + H+ + Phosphate in the cytosol. phosphoribosylaminoimidazole carboxylase, no gene assigned.
- (S)-2-Acetolactate + H+ + NADPH -> (R)-2,3-Dihydroxy-3-methylbutanoate + NADP+ in the cytosol. acetohydroxy acid isomeroreductase, no gene assigned.
- Carbamoyl phosphate + Ornithine -> L-Citrulline + H+ + Phosphate in the cytosol. ornithine carbamoyltransferase, irreversible, no gene assigned.
- CTP + 3-Deoxy-D-manno-2-octulosonate -> CMP-3-deoxy-D-manno-octulosonate + Diphosphate in the cytosol. _3-deoxy-manno-octulosonate cytidylyltransferase, no gene assigned.
- 2-Oxoglutarate + CoA + Oxidized ferredoxin + H+ -> CO2 + Reduced ferredoxin + Succinyl-CoA in the cytosol. ferredoxin oxidoreductase, no gene assigned.
- 0.05 5-Methyltetrahydrofolate + 5e-05 Acetyl-CoA + 0.488 L-Alanine + 0.001 AMP + 0.281 L-Arginine + 0.229 L-Asparagine + 0.229 L-Aspartate + 45.7318 ATP + 6e-06 Biotin + 0.027907 Cardiolipin (Hpylori) + 6e-06 CoA + 0.126 CTP + 0.087 L-Cysteine + 0.0247 dATP + 0.0254 dCTP + 0.0254 dGTP + 0.0247 dTTP + 1e-05 FAD + 0.25 L-Glutamine + 0.25 L-Glutamate + 0.582 Glycine + 0.203 GTP + 45.5608 H2O + 0.09 L-Histidine + 0.276 L-Isoleucine + 0.428 L-Leucine + 0.0084 Lipopolysacharide Hp specific + 0.326 L-Lysine + 0.146 L-Methionine + 6e-06 Menaquinone 6 + 0.00215 NAD+ + 5e-05 NADH + 0.00013 NADP+ + 0.0004 NADPH + 0.074894 Phosphatidylethanolamine Hp specific + 0.0276 Peptidoglycan subunit of Escherichia coli + 0.016354 Phosphatidylglycerol Hp specific + 0.176 L-Phenylalanine + 6e-06 Protoheme + 0.21 L-Proline + 0.003374 Phosphatidylserine Hp specific + 0.035 Putrescine + 0.205 L-Serine + 0.007 Spermidine + 3e-06 Succinyl-CoA + 6e-06 Thiamin + 0.241 L-Threonine + 0.054 L-Tryptophan + 0.131 L-Tyrosine + 0.003 UDPglucose + 0.136 UTP + 0.402 L-Valine -> 45.5608 ADP + 45.5608 H+ + 45.5628 Phosphate + 0.7302 Diphosphate in the cytosol. growth demand, no gene assigned.
- ATP + H+ + Nicotinate D-ribonucleotide -> Deamino-NAD+ + Diphosphate in the cytosol. nicotinate-nucleotide adenylyltransferase, no gene assigned.
- acrylamide + H2O -> Acrylate + Ammonium in the cytosol. amidase (EC 3.5.1.4), no gene assigned.
- (S)-2-Aceto-2-hydroxybutanoate + H+ + NADPH -> (R)-2,3-Dihydroxy-3-methylpentanoate + NADP+ in the cytosol. ketol-acid reductoisomerase (2-Aceto-2-hydroxybutanoate), no gene assigned.
- ATP + CO2 + 7,8-Diaminononanoate <-> ADP + Dethiobiotin + 3 H+ + Phosphate in the cytosol. dethiobiotin synthase, no gene assigned.
- H+ + Bicarbonate <-> carbonic acid in the cytosol. carboxylic acid dissociation, no gene assigned.
- 7,8-Dihydrofolate + H+ + NADPH -> NADP+ + 5,6,7,8-Tetrahydrofolate in the cytosol. dihydrofolate reductase (irreversible), no gene assigned.